Valine, leucine and isoleucine biosynthesis in Paenibacillus sp. IHB B 3084
Subsystem of 867076.0 (lanl/friendlyNets), a genome-scale metabolic model of Paenibacillus sp. IHB B 3084. It holds 12 reactions and 10 genes.
The model file names no subsystems; reactions are grouped by the subsystem or pathway that their identifiers have in BiGG, VMH, KEGG or MetaCyc, so a group may be only a fragment of its pathway.

1. acetyl-CoA:3-methyl-2-oxobutanoate C-acetyltransferase (thioester-hydrolysing, carboxymethyl-forming), EC 2.3.3.13, 4.1.3.12
   H2O + Acetyl-CoA + 3-Methyl-2-oxobutanoate -> 2-Isopropylmalate + CoA + H+  (cytosol)
   Genes: WP_134910567.1

2. 2-Isopropylmalate hydro-lyase, EC 4.2.1.33
   2-Isopropylmalate <-> H2O + 2-Isopropylmaleate  (cytosol)
   Genes: WP_134913989.1 or (WP_134913989.1 and WP_134914627.1) or WP_134914627.1

3. 3-Isopropylmalate hydro-lyase, EC 4.2.1.33
   3-Isopropylmalate <-> 2-Isopropylmaleate + H2O  (cytosol)
   Genes: WP_134913989.1 or (WP_134913989.1 and WP_134914627.1) or WP_134914627.1

4. (R)-2,3-Dihydroxy-3-methylpentanoate:NADP+ oxidoreductase (isomerizing), EC 1.1.1.86
   2,3-Dihydroxy-3-methylvalerate + NADP <-> (R)-3-Hydroxy-3-methyl-2-oxopentanoate + NADPH + H+  (cytosol)
   Genes: WP_014280566.1

5. 3-Isopropylmalate:NAD+ oxidoreductase, EC 1.1.1.85
   NAD + 3-Isopropylmalate <-> 2-isopropyl-3-oxosuccinate + NADH + H+  (cytosol)
   Genes: WP_134910566.1

6. 2-Oxo-4-methyl-3-carboxypentanoate decarboxylation
   H+ + 2-isopropyl-3-oxosuccinate -> CO2 + 4MOP  (cytosol)

7. (R)-2,3-Dihydroxy-3-methylpentanoate hydro-lyase, EC 4.2.1.9
   2,3-Dihydroxy-3-methylvalerate -> H2O + 3MOP  (cytosol)
   Genes: WP_187644804.1

8. (2R,3S)-3-methylmalate:NAD+ oxidoreductase, EC 1.1.1.85
   NADH + CO2 + 2-Oxobutyrate <-> D-erythro-3-Methylmalate + NAD  (cytosol)
   Genes: WP_134910566.1

9. (R)-2,3-Dihydroxy-3-methylbutanoate:NADP+ oxidoreductase (isomerizing), EC 1.1.1.86
   NADP + 2,3-Dihydroxy-isovalerate <-> 2-Oxo-3-hydroxyisovalerate + NADPH + H+  (cytosol)
   Genes: WP_014280566.1

10. rxn05109, EC 2.3.1.182
   H2O + Pyruvate + Acetyl-CoA -> D-Citramalate + CoA + H+  (cytosol)
   Genes: WP_134910308.1

11. pyruvate:2-oxobutanoate acetaldehydetransferase (decarboxylating), EC 2.2.1.6
   Pyruvate + H+ + 2-Oxobutyrate -> 2-Aceto-2-hydroxybutanoate + CO2  (cytosol)
   Genes: WP_134910568.1 or WP_189338210.1 or WP_134910569.1

12. (S)-2-Aceto-2-hydroxybutanoate:NADP+ oxidoreductase (isomerizing), EC 1.1.1.86, 5.4.99.3
   2-Aceto-2-hydroxybutanoate -> (R)-3-Hydroxy-3-methyl-2-oxopentanoate  (cytosol)

Genes: WP_134910567.1, WP_014280566.1, WP_134913989.1, WP_134914627.1, WP_134910566.1, WP_187644804.1, WP_134910308.1, WP_134910568.1, WP_189338210.1, WP_134910569.1